One subsystem of Model Exported from COBRA Toolbox (hongzhonglu/yeast_GEM_multi_omics_analysis), a genome-scale metabolic model of Saccharomyces cerevisiae S288C: 34 reactions and 10 genes.

- ergosterol (s_0665) <-> ergosterol (s_0666) in the cytoplasm. ergosterol transport, encoded by PDR11 or AUS1.
- fecosterol (s_0699) <-> fecosterol (s_0700) in the cytoplasm. fecosterol transport, encoded by PDR11 or AUS1.
- (1->3)-beta-D-glucan (s_0001) <-> (1->3)-beta-D-glucan (s_0002) in the cytoplasm. (1->3)-beta-D-glucan transport, no gene assigned.
- choline (s_0511) <-> choline (s_0512) in the cytoplasm. choline transport, encoded by HNM1 or PNS1.
- zymosterol (s_1568) <-> zymosterol (s_1569) in the cytoplasm. zymosterol transport, encoded by PDR11 or AUS1.
- ATP (s_0434) <-> ATP (s_2856) in the cytoplasm. ATP transport, cytoplasm-cell envelope, no gene assigned.
- ADP (s_0394) <-> ADP (s_3324) in the cytoplasm. ADP transport, cytoplasm-cell envelope, no gene assigned.
- H+ (s_0794) <-> H+ (s_0793) in the cytoplasm. H+ transport, cytoplasm-cell envelope, no gene assigned.
- H2O (s_0803) <-> H2O (s_3449) in the cytoplasm. H2O transport, cytoplasm-cell envelope, encoded by AQY2 or YLL053C or AQY1.
- phosphate (s_1322) <-> phosphate (s_3536) in the cytoplasm. phosphate transport, cytoplasm-cell envelope, encoded by PHO87 or PHO90 or PHO84.
- palmitate (s_3463) <-> palmitate (s_1286) in the cytoplasm. palmitate transport, cell envelope-cytoplasm, no gene assigned.
- palmitoleate (s_3451) <-> palmitoleate (s_1293) in the cytoplasm. palmitoleate transport, cell envelope-cytoplasm, no gene assigned.
- stearate (s_3464) <-> stearate (s_1449) in the cytoplasm. stearate transport, cell envelope-cytoplasm, no gene assigned.
- oleate (s_3459) <-> oleate (s_1260) in the cytoplasm. oleate transport, cell envelope-cytoplasm, no gene assigned.
- icosanoyl-CoA (s_2861) <-> icosanoyl-CoA (s_2878) in the cytoplasm. icosanoyl-CoA transport, cell envelope-cytoplasm, no gene assigned.
- docosanoyl-CoA (s_2863) <-> docosanoyl-CoA (s_2880) in the cytoplasm. docosanoyl-CoA transport, cell envelope-cytoplasm, no gene assigned.
- tetracosanoyl-CoA (s_2865) <-> tetracosanoyl-CoA (s_1479) in the cytoplasm. tetracosanoyl-CoA transport, cell envelope-cytoplasm, no gene assigned.
- hexacosanoyl-CoA (s_2867) <-> hexacosanoyl-CoA (s_0816) in the cytoplasm. hexacosanoyl-CoA transport, cell envelope-cytoplasm, no gene assigned.
- 1-phosphatidyl-1D-myo-inositol 4,5-bisphosphate (1-16:0, 2-16:1) (s_3408) <-> 1-phosphatidyl-1D-myo-inositol 4,5-bisphosphate (1-16:0, 2-16:1) (s_3496) in the cytoplasm. 1-phosphatidyl-1D-myo-inositol 4,5-bisphosphate (1-16:0, 2-16:1) transport, cell envelope-cytoplasm, no gene assigned.
- 1-phosphatidyl-1D-myo-inositol 4,5-bisphosphate (1-16:1, 2-16:1) (s_3409) <-> 1-phosphatidyl-1D-myo-inositol 4,5-bisphosphate (1-16:1, 2-16:1) (s_3499) in the cytoplasm. 1-phosphatidyl-1D-myo-inositol 4,5-bisphosphate (1-16:1, 2-16:1) transport, cell envelope-cytoplasm, no gene assigned.
- 1-phosphatidyl-1D-myo-inositol 4,5-bisphosphate (1-18:0, 2-16:1) (s_3410) <-> 1-phosphatidyl-1D-myo-inositol 4,5-bisphosphate (1-18:0, 2-16:1) (s_3501) in the cytoplasm. 1-phosphatidyl-1D-myo-inositol 4,5-bisphosphate (1-18:0, 2-16:1) transport, cell envelope-cytoplasm, no gene assigned.
- 1-phosphatidyl-1D-myo-inositol 4,5-bisphosphate (1-18:1, 2-16:1) (s_3411) <-> 1-phosphatidyl-1D-myo-inositol 4,5-bisphosphate (1-18:1, 2-16:1) (s_3503) in the cytoplasm. 1-phosphatidyl-1D-myo-inositol 4,5-bisphosphate (1-18:1, 2-16:1) transport, cell envelope-cytoplasm, no gene assigned.
- 1-phosphatidyl-1D-myo-inositol 4,5-bisphosphate (1-16:0, 2-18:1) (s_3412) <-> 1-phosphatidyl-1D-myo-inositol 4,5-bisphosphate (1-16:0, 2-18:1) (s_3505) in the cytoplasm. 1-phosphatidyl-1D-myo-inositol 4,5-bisphosphate (1-16:0, 2-18:1) transport, cell envelope-cytoplasm, no gene assigned.
- 1-phosphatidyl-1D-myo-inositol 4,5-bisphosphate (1-16:1, 2-18:1) (s_3413) <-> 1-phosphatidyl-1D-myo-inositol 4,5-bisphosphate (1-16:1, 2-18:1) (s_3507) in the cytoplasm. 1-phosphatidyl-1D-myo-inositol 4,5-bisphosphate (1-16:1, 2-18:1) transport, cell envelope-cytoplasm, no gene assigned.
- 1-phosphatidyl-1D-myo-inositol 4,5-bisphosphate (1-18:0, 2-18:1) (s_3414) <-> 1-phosphatidyl-1D-myo-inositol 4,5-bisphosphate (1-18:0, 2-18:1) (s_3509) in the cytoplasm. 1-phosphatidyl-1D-myo-inositol 4,5-bisphosphate (1-18:0, 2-18:1) transport, cell envelope-cytoplasm, no gene assigned.
- 1-phosphatidyl-1D-myo-inositol 4,5-bisphosphate (1-18:1, 2-18:1) (s_3415) <-> 1-phosphatidyl-1D-myo-inositol 4,5-bisphosphate (1-18:1, 2-18:1) (s_3511) in the cytoplasm. 1-phosphatidyl-1D-myo-inositol 4,5-bisphosphate (1-18:1, 2-18:1) transport, cell envelope-cytoplasm, no gene assigned.
- 1-phosphatidyl-1D-myo-inositol 4-phosphate (1-16:0, 2-16:1) (s_3325) <-> 1-phosphatidyl-1D-myo-inositol 4-phosphate (1-16:0, 2-16:1) (s_3576) in the cytoplasm. 1-phosphatidyl-1D-myo-inositol 4-phosphate (1-16:0, 2-16:1) transport, cell envelope-cytoplasm, no gene assigned.
- 1-phosphatidyl-1D-myo-inositol 4-phosphate (1-16:1, 2-16:1) (s_3327) <-> 1-phosphatidyl-1D-myo-inositol 4-phosphate (1-16:1, 2-16:1) (s_3577) in the cytoplasm. 1-phosphatidyl-1D-myo-inositol 4-phosphate (1-16:1, 2-16:1) transport, cell envelope-cytoplasm, no gene assigned.
- 1-phosphatidyl-1D-myo-inositol 4-phosphate (1-18:0, 2-16:1) (s_3329) <-> 1-phosphatidyl-1D-myo-inositol 4-phosphate (1-18:0, 2-16:1) (s_3578) in the cytoplasm. 1-phosphatidyl-1D-myo-inositol 4-phosphate (1-18:0, 2-16:1) transport, cell envelope-cytoplasm, no gene assigned.
- 1-phosphatidyl-1D-myo-inositol 4-phosphate (1-18:1, 2-16:1) (s_3331) <-> 1-phosphatidyl-1D-myo-inositol 4-phosphate (1-18:1, 2-16:1) (s_3579) in the cytoplasm. 1-phosphatidyl-1D-myo-inositol 4-phosphate (1-18:1, 2-16:1) transport, cell envelope-cytoplasm, no gene assigned.
- 1-phosphatidyl-1D-myo-inositol 4-phosphate (1-16:0, 2-18:1) (s_3333) <-> 1-phosphatidyl-1D-myo-inositol 4-phosphate (1-16:0, 2-18:1) (s_3580) in the cytoplasm. 1-phosphatidyl-1D-myo-inositol 4-phosphate (1-16:0, 2-18:1) transport, cell envelope-cytoplasm, no gene assigned.
- 1-phosphatidyl-1D-myo-inositol 4-phosphate (1-16:1, 2-18:1) (s_3335) <-> 1-phosphatidyl-1D-myo-inositol 4-phosphate (1-16:1, 2-18:1) (s_3581) in the cytoplasm. 1-phosphatidyl-1D-myo-inositol 4-phosphate (1-16:1, 2-18:1) transport, cell envelope-cytoplasm, no gene assigned.
- 1-phosphatidyl-1D-myo-inositol 4-phosphate (1-18:0, 2-18:1) (s_3337) <-> 1-phosphatidyl-1D-myo-inositol 4-phosphate (1-18:0, 2-18:1) (s_3582) in the cytoplasm. 1-phosphatidyl-1D-myo-inositol 4-phosphate (1-18:0, 2-18:1) transport, cell envelope-cytoplasm, no gene assigned.
- 1-phosphatidyl-1D-myo-inositol 4-phosphate (1-18:1, 2-18:1) (s_3339) <-> 1-phosphatidyl-1D-myo-inositol 4-phosphate (1-18:1, 2-18:1) (s_3583) in the cytoplasm. 1-phosphatidyl-1D-myo-inositol 4-phosphate (1-18:1, 2-18:1) transport, cell envelope-cytoplasm, no gene assigned.

Genes: PDR11, AUS1, HNM1, PNS1, AQY2, YLL053C, AQY1, PHO87, PHO90, PHO84

Subsystem: Transport [c, ce]